One subsystem of 1091045.3 (emmamglass/PATHGENN), a genome-scale metabolic model of Cutibacterium acnes subsp. defendens ATCC 11828: 66 reactions and 57 genes.
The model file names no subsystems; reactions are grouped by the subsystem or pathway that their identifiers have in BiGG, VMH, KEGG or MetaCyc, so a group may be only a fragment of its pathway.
The model names genes by KEGG entries, such as rgi:RGI145_12610. These are probably homologs, not this organism's own genes.

1. 3-Hydroxypropionate:Nadp+ Oxidoreductase, EC 1.1.1.-, 1.1.1.298
   Hydracrylic acid + NADP ⇌ 3-Oxopropanoate + NADPH + H+  (cytosol)
   Genes: rgi:RGI145_12610 or gba:J421_2815

2. 5'-Nucleotidase (Dcmp), EC 3.1.3.-, 3.1.3.5
   dCMP + H2O → Deoxycytidine + Phosphate  (cytosol)
   Genes: pad:TIIST44_03175 or bana:BARAN1_0251 or mick:B1A86_00001515 or bln:Blon_2163 or pac:PPA2097 or orm:HTY61_18995 or cceu:CBR64_11345 or aez:C3E78_14010

3. Deoxycytidine aminohydrolase, EC 3.5.4.14, 3.5.4.5
   H2O + H+ + Deoxycytidine ⇌ NH3 + Deoxyuridine  (cytosol)
   Genes: dau:Daud_2046 or pak:HMPREF0675_4783

4. deoxyuridine:orthophosphate 2-deoxy-D-ribosyltransferase, EC 2.4.2.1, 2.4.2.23, 2.4.2.3
   Phosphate + Deoxyuridine ⇌ Uracil + deoxyribose-1-phosphate  (cytosol)
   Genes: pad:TIIST44_01430 or pad:TIIST44_07695

5. UMP diphosphorylase, EC 2.4.2.9
   Uracil + PRPP → PPi + H+ + UMP  (cytosol)
   Genes: pad:TIIST44_09655 or pac:PPA2184

6. Rxnqt-4150, EC 3.1.3.5
   H2O + UMP → Uridine + Phosphate  (cytosol)
   Genes: pad:TIIST44_03175 or bana:BARAN1_0251 or mick:B1A86_00001515 or bln:Blon_2163 or pac:PPA2097 or orm:HTY61_18995 or cceu:CBR64_11345 or aez:C3E78_14010

7. ITP:uridine 5'-phosphotransferase, EC 2.7.1.48
   ITP + Uridine ⇌ IDP + H+ + UMP  (cytosol)
   Genes: pac:PPA1725 or brx:BH708_06830

8. ITP:cytidine 5'-phosphotransferase, EC 2.7.1.48
   ITP + Cytidine ⇌ CMP + H+ + IDP  (cytosol)
   Genes: pac:PPA1725 or brx:BH708_06830

9. Ump Kinase, EC 2.7.4.14, 2.7.4.22, 2.7.4.4
   ATP + H+ + UMP ⇌ UDP + ADP  (cytosol)
   Genes: pad:TIIST44_00600 or pad:TIIST44_08580

10. dUTP:uridine 5'-phosphotransferase, EC 2.7.1.48
   Uridine + dUTP ⇌ H+ + UMP + dUDP  (cytosol)
   Genes: pac:PPA1725 or brx:BH708_06830

11. dGTP:uridine 5'-phosphotransferase, EC 2.7.1.48
   dGTP + Uridine ⇌ H+ + UMP + dGDP  (cytosol)
   Genes: pac:PPA1725 or brx:BH708_06830

12. GTP:uridine 5'-phosphotransferase, EC 2.7.1.48
   GTP + Uridine ⇌ GDP + H+ + UMP  (cytosol)
   Genes: pac:PPA1725 or brx:BH708_06830

13. UTP:uridine 5'-phosphotransferase, EC 2.7.1.48
   UTP + Uridine ⇌ UDP + H+ + UMP  (cytosol)
   Genes: pac:PPA1725 or brx:BH708_06830

14. dCTP:uridine 5'-phosphotransferase, EC 2.7.1.48
   Uridine + dCTP ⇌ H+ + UMP + dCDP  (cytosol)
   Genes: pac:PPA1725 or brx:BH708_06830

15. dTTP:uridine 5'-phosphotransferase, EC 2.7.1.48
   Uridine + TTP ⇌ H+ + UMP + dTDP  (cytosol)
   Genes: pac:PPA1725 or brx:BH708_06830

16. ATP:uridine 5'-phosphotransferase, EC 2.7.1.48
   ATP + Uridine ⇌ ADP + H+ + UMP  (cytosol)
   Genes: pac:PPA1725 or brx:BH708_06830

17. dATP:uridine 5'-phosphotransferase, EC 2.7.1.48
   dATP + Uridine ⇌ H+ + UMP + dADP  (cytosol)
   Genes: pac:PPA1725 or brx:BH708_06830

18. dATP:cytidine 5'-phosphotransferase, EC 2.7.1.48
   dATP + Cytidine ⇌ CMP + H+ + dADP  (cytosol)
   Genes: pac:PPA1725 or brx:BH708_06830

19. Thymidylate Kinase, EC 2.7.4.12, 2.7.4.13, 2.7.4.9
   ATP + H+ + dTMP ⇌ dTDP + ADP  (cytosol)
   Genes: pad:TIIST44_05910 or fsy:FsymDg_4341 or erz:ER308_07000

20. dTTP:cytidine 5'-phosphotransferase, EC 2.7.1.48
   TTP + Cytidine ⇌ CMP + H+ + dTDP  (cytosol)
   Genes: pac:PPA1725 or brx:BH708_06830

21. Dtdp Phosphotransferase, EC 2.7.4.6
   ATP + dTDP ⇌ ADP + TTP  (cytosol)
   Genes: pac:PPA0823

22. dCTP:cytidine 5'-phosphotransferase, EC 2.7.1.48
   dCTP + Cytidine ⇌ dCDP + CMP + H+  (cytosol)
   Genes: pac:PPA1725 or brx:BH708_06830

23. 2'-Deoxycytidine diphosphate:oxidized-thioredoxin 2'-oxidoreductase, EC 1.17.4.1
   CDP + trdrd ⇌ H2O + dCDP + trdox  (cytosol)
   Genes: nbv:T478_1341 or pac:PPA2122 or pac:PPA2121 or pad:TIIST44_09500

24. Dcdp Phosphotransferase, EC 2.7.4.6
   ATP + dCDP ⇌ ADP + dCTP  (cytosol)
   Genes: pac:PPA0823

25. Cytidylate Kinase, EC 2.7.4.14, 2.7.4.25
   ATP + H+ + dCMP ⇌ ADP + dCDP  (cytosol)
   Genes: pad:TIIST44_08580

26. Thioredoxin Reductase (Nadph), EC 1.6.4.5, 1.8.1.9
   trdox + NADPH + H+ ⇌ trdrd + NADP  (cytosol)
   Genes: tac:Ta0984 or pad:TIIST44_04365 or tfa:BW733_11380 or sync:CB0101_05815

27. 2'-Deoxyuridine 5'-diphosphate:oxidized-thioredoxin, EC 1.17.4.1
   UDP + trdrd ⇌ H2O + dUDP + trdox  (cytosol)
   Genes: nbv:T478_1341 or pac:PPA2122 or pac:PPA2121 or pad:TIIST44_09500

28. ATP:dUMP phosphotransferase, EC 2.7.4.4, 2.7.4.9
   ATP + H+ + dUMP ⇌ dUDP + ADP  (cytosol)
   Genes: pad:TIIST44_05910 or fsy:FsymDg_4341 or erz:ER308_07000

29. dUTP:cytidine 5'-phosphotransferase, EC 2.7.1.48
   dUTP + Cytidine ⇌ CMP + H+ + dUDP  (cytosol)
   Genes: pac:PPA1725 or brx:BH708_06830

30. Dudp Phosphotransferase, EC 2.7.4.6
   ATP + dUDP ⇌ ADP + dUTP  (cytosol)
   Genes: pac:PPA0823

31. Dutp Pyrophosphatase, EC 3.6.1.19, 3.6.1.23
   dUTP + H2O → PPi + 2 H+ + dUMP  (cytosol)
   Genes: cst:CLOST_0588 or pad:TIIST44_07480 or pac:PPA1054 or pac:PPA1673

32. 5'-Nucleotidase (Dump), EC 3.1.3.5
   dUMP + H2O → Deoxyuridine + Phosphate  (cytosol)
   Genes: pad:TIIST44_03175 or bana:BARAN1_0251 or mick:B1A86_00001515 or bln:Blon_2163 or pac:PPA2097 or orm:HTY61_18995 or cceu:CBR64_11345 or aez:C3E78_14010

33. ATP:deoxyuridine 5'-phosphotransferase, EC 2.7.1.21
   ATP + Deoxyuridine ⇌ ADP + H+ + dUMP  (cytosol)
   Genes: pad:TIIST44_09375

34. Dcmp Aminohydrolase, EC 3.5.4.12
   H2O + H+ + dCMP ⇌ NH3 + dUMP  (cytosol)
   Genes: pak:HMPREF0675_5010

35. 5,10-Methylenetetrahydrofolate:dUMP C-methyltransferase, EC 2.1.1.45
   5-10-Methylenetetrahydrofolate + dUMP → dTMP + Dihydrofolate  (cytosol)
   Genes: pac:PPA1672

36. 5'-nucleotidase (dTMP), EC 3.1.3.35, 3.1.3.5
   dTMP + H2O → Thymidine + Phosphate  (cytosol)
   Genes: pad:TIIST44_03175 or bana:BARAN1_0251 or mick:B1A86_00001515 or bln:Blon_2163 or pac:PPA2097 or orm:HTY61_18995 or cceu:CBR64_11345 or aez:C3E78_14010

37. Thymidine:Phosphate Deoxy-Alpha-D-Ribosyltransferase, EC 2.4.2.2, 2.4.2.4
   Phosphate + Thymidine ⇌ deoxyribose-1-phosphate + Thymine  (cytosol)
   Genes: pad:TIIST44_07695

38. 5-Methylcytosine aminohydrolase, EC 3.5.4.1
   5-Methylcytosine + H2O + H+ ⇌ Thymine + NH3  (cytosol)
   Genes: sfa:Sfla_2548

39. ATP:thymidine 5'-phosphotransferase, EC 2.7.1.21
   Thymidine + ATP ⇌ dTMP + ADP + H+  (cytosol)
   Genes: pad:TIIST44_09375

40. dGTP:cytidine 5'-phosphotransferase, EC 2.7.1.48
   dGTP + Cytidine ⇌ CMP + H+ + dGDP  (cytosol)
   Genes: pac:PPA1725 or brx:BH708_06830

41. Cytidine Deaminase, EC 3.5.4.5
   H2O + H+ + Cytidine ⇌ NH3 + Uridine  (cytosol)
   Genes: dau:Daud_2046 or pak:HMPREF0675_4783

42. Cytidine-5'-Monophosphate Phosphohydrolase, EC 3.1.3.5, 3.1.3.91
   CMP + H2O → Cytidine + Phosphate  (cytosol)
   Genes: pad:TIIST44_03175 or bana:BARAN1_0251 or mick:B1A86_00001515 or bln:Blon_2163 or pac:PPA2097 or orm:HTY61_18995 or cceu:CBR64_11345 or aez:C3E78_14010

43. UTP:cytidine 5'-phosphotransferase, EC 2.7.1.48
   UTP + Cytidine ⇌ UDP + CMP + H+  (cytosol)
   Genes: pac:PPA1725 or brx:BH708_06830

44. ATP:cytidine 5'-phosphotransferase, EC 2.7.1.-, 2.7.1.213, 2.7.1.48
   ATP + Cytidine ⇌ ADP + CMP + H+  (cytosol)
   Genes: pac:PPA1725 or brx:BH708_06830

45. GTP:cytidine 5'-phosphotransferase, EC 2.7.1.-, 2.7.1.48
   GTP + Cytidine ⇌ GDP + CMP + H+  (cytosol)
   Genes: pac:PPA1725 or brx:BH708_06830

46. Beta-ureidopropionase, EC 3.5.1.6
   3-Ureidopropanoate + H2O + 2 H+ → beta-Alanine + CO2 + NH3  (cytosol)
   Genes: pad:TIIST44_03575

47. 3-Ureidoisobutyrate amidohydrolase, EC 3.5.1.6
   3-Ureidoisobutyrate + H2O + 2 H+ → L-3-Amino-isobutyrate + CO2 + NH3  (cytosol)
   Genes: pad:TIIST44_03575

48. 2',3'-Cyclic UMP 3'-nucleotidohydrolase, EC 3.1.4.16
   2',3'-Cyclic UMP + H2O ⇌ 3'-UMP + H+  (cytosol)
   Genes: dge:Dgeo_0627 or pad:TIIST44_02155

49. 3'-nucleotidase (3'-UMP), EC 3.1.3.6
   H2O + 3'-UMP → Phosphate + Uridine  (cytosol)
   Genes: dge:Dgeo_0627 or pad:TIIST44_02155

50. 2',3'-Cyclic CMP 3'-nucleotidohydrolase, EC 3.1.4.16
   2',3'-Cyclic CMP + H2O ⇌ 3'-CMP + H+  (cytosol)
   Genes: dge:Dgeo_0627 or pad:TIIST44_02155

51. 3'-nucleotidase (3'-cMP), EC 3.1.3.6
   H2O + 3'-CMP → Phosphate + Cytidine  (cytosol)
   Genes: dge:Dgeo_0627 or pad:TIIST44_02155

52. Cytosine aminohydrolase, EC 3.5.4.1
   Cytosine + H2O + H+ → Uracil + NH3  (cytosol)
   Genes: sfa:Sfla_2548

53. ODCase, EC 4.1.1.23
   Orotidylic acid + H+ → CO2 + UMP  (cytosol)
   Genes: pad:TIIST44_09620

54. P1,P4-Bis(5'-Uridyl)-Tetraphosphate Uridylohydrolase, EC 3.6.1.17
   UppppU + H2O → UTP + H+ + UMP  (cytosol)
   Genes: tth:TT_C1859

55. CTP synthase, EC 6.3.4.2
   UTP + H2O + ATP + L-Glutamine → CTP + ADP + Phosphate + L-Glutamate + 2 H+  (cytosol)
   Genes: hhm:BN341_18130 or pad:TIIST44_07585

56. ATP:CDP phosphotransferase, EC 2.7.4.6
   ATP + CDP ⇌ ADP + CTP  (cytosol)
   Genes: pac:PPA0823

57. Utp:Ammonia Ligase (Adp-Forming), EC 6.3.4.2
   ATP + NH3 + UTP → ADP + Phosphate + CTP + 2 H+  (cytosol)
   Genes: hhm:BN341_18130 or pad:TIIST44_07585

58. ATP:UDP phosphotransferase, EC 2.7.4.6
   ATP + UDP ⇌ ADP + UTP  (cytosol)
   Genes: pac:PPA0823

59. Atp:2'-Deoxy-5-Hydroxymethylcytidine-5'-Diphosphate Phosphotransferase, EC 2.7.4.6
   2'-Deoxy-5-hydroxymethylcytidine-5'-diphosphate + ATP ⇌ 2'-Deoxy-5-hydroxymethylcytidine-5'-triphosphate + ADP  (cytosol)
   Genes: pac:PPA0823

60. Cytidylate Kinase, EC 2.7.4.14, 2.7.4.25
   ATP + CMP + H+ ⇌ ADP + CDP  (cytosol)
   Genes: pad:TIIST44_08580

61. OPRT, EC 2.4.2.10
   PPi + H+ + Orotidylic acid ⇌ PRPP + Orotate  (cytosol)
   Genes: pad:TIIST44_09615

62. (S)-Dihydroorotate:Nad+ Oxidoreductase, EC 1.3.1.14, 1.3.3.2
   NAD + S-Dihydroorotate ⇌ Orotate + NADH + H+  (cytosol)
   Genes: pad:TIIST44_09625 or dpi:BN4_10892

63. CARBPSYN-RXN, EC 6.3.5.5
   H2O + 2 ATP + L-Glutamine + H2CO3 → 2 ADP + Phosphate + L-Glutamate + 2 H+ + Carbamoylphosphate  (cytosol)
   Genes: pad:TIIST44_09635 or pad:TIIST44_09640 or haxi:HAALTHF_04080n

64. ASPCARBTRANS-RXN, EC 2.1.3.2
   L-Aspartate + Carbamoylphosphate → N-Carbamoyl-L-aspartate + Phosphate + H+  (cytosol)
   Genes: pad:TIIST44_09650

65. Dihydroorotase, EC 3.5.2.3
   H+ + N-Carbamoyl-L-aspartate ⇌ S-Dihydroorotate + H2O  (cytosol)
   Genes: pad:TIIST44_09645 or pphr:APZ00_20045

66. Dihydroorotate Dehydrogenase (Ambiguous), EC 1.3.3.1, 1.3.98.1
   O2 + S-Dihydroorotate → H2O2 + Orotate  (cytosol)
   Genes: pad:TIIST44_05455

Genes: tac:Ta0984, pad:TIIST44_04365, tfa:BW733_11380, sync:CB0101_05815, rgi:RGI145_12610, gba:J421_2815, pad:TIIST44_03175, bana:BARAN1_0251, mick:B1A86_00001515, bln:Blon_2163, pac:PPA2097, orm:HTY61_18995, cceu:CBR64_11345, aez:C3E78_14010, pad:TIIST44_00600, pad:TIIST44_08580, pad:TIIST44_03575, hhm:BN341_18130, pad:TIIST44_07585, pad:TIIST44_09650, dge:Dgeo_0627, pad:TIIST44_02155, pad:TIIST44_05910, fsy:FsymDg_4341, erz:ER308_07000, sfa:Sfla_2548, cst:CLOST_0588, pad:TIIST44_07480, pac:PPA1054, pac:PPA1673, pac:PPA1725, brx:BH708_06830, pad:TIIST44_09620, tth:TT_C1859, pad:TIIST44_01430, pad:TIIST44_07695, pad:TIIST44_09645, pphr:APZ00_20045, pad:TIIST44_09625, dpi:BN4_10892, nbv:T478_1341, pac:PPA2122, pac:PPA2121, pad:TIIST44_09500, pad:TIIST44_09375, pak:HMPREF0675_5010, pac:PPA1672, pac:PPA0823, dau:Daud_2046, pak:HMPREF0675_4783, pad:TIIST44_09615, pad:TIIST44_09655, pac:PPA2184, pad:TIIST44_09635, pad:TIIST44_09640, haxi:HAALTHF_04080n, pad:TIIST44_05455

Subsystem: Pyrimidine metabolism